One subsystem of AGORA2 Escherichia coli O104 H4 str Ec12 0465, a genome-scale metabolic model of Escherichia coli O104 H4 str Ec12 0465, version 2.01: 17 reactions and 30 genes.

1. 2-Hydroxybutyrate:NAD+ Oxidoreductase, EC 1.1.1.27
   2-Hydroxybutyrate + NAD+ <-> 2-Oxobutanoate + H+ + NADH  (cytosol)
   Genes: AK820_RS22940

2. 2-Oxobutanoate formate lyase, EC 2.3.1.54
   2-Oxobutanoate + CoA -> Formate + Propanoyl-CoA  (cytosol)
   Genes: (AK820_RS06125 or AK820_RS25125 or AK820_RS20265) or AK820_RS20265

3. Acylyl-CoA reductase
   H+ + NADPH + acryloyl-CoA(4-) <-> NADP+ + Propanoyl-CoA  (cytosol)
   Genes: WP_001281381.1

4. 2-Methylcitrate Synthase, EC 2.3.3.5
   H2O + Oxaloacetate + Propanoyl-CoA -> 2-methylcitrate(3-) + CoA + H+  (cytosol)
   Genes: (AK820_RS03420 or WP_001285908.1) or AK820_RS25440

5. 2-methylcitrate dehydratase, EC 4.2.1.79
   2-methylcitrate(3-) -> (Z)-but-2-ene-1,2,3-tricarboxylate + H2O  (cytosol)
   Genes: AK820_RS03425 or WP_001275861.1

6. 2-methylisocitrate dehydratase, EC 4.2.1.99
   (Z)-but-2-ene-1,2,3-tricarboxylate + H2O -> (2S,3R)-3-hydroxybutane-1,2,3-tricarboxylate  (cytosol)

7. methylisocitrate lyase, EC 4.1.3.30
   (2S,3R)-3-hydroxybutane-1,2,3-tricarboxylate <-> Pyruvate + Succinate  (cytosol)
   Genes: AK820_RS03415 or WP_000052202.1

8. Malonyl CoA pyruvate carboxytransferase
   Malonyl-CoA + Pyruvate <-> Acetyl-CoA + Oxaloacetate  (cytosol)
   Genes: AK820_RS00755 or WP_000013042.1

9. S 2 Methyl 3 oxopropanoyl CoA pyruvate carboxyltransferase
   (S)-methylmalonyl-CoA(5-) + Pyruvate <-> Oxaloacetate + Propanoyl-CoA  (cytosol)
   Genes: WP_000013042.1 or AK820_RS00755

10. Propanoyl-CoA:acetyl-CoA C-acyltransferase
   choloyl-CoA(4-) + Propanoyl-CoA <-> 3alpha,7alpha,12alpha-trihydroxy-24-oxo-5beta-cholestan-26-oyl-CoA(4-) + CoA  (cytosol)
   Genes: AK820_RS03465 or WP_001386606.1

11. Phosphate acetyltransferase, EC 2.3.1.8
   phosphate + Propanoyl-CoA -> CoA + Propanoyl phosphate  (cytosol)
   Genes: WP_000086722.1 or AK820_RS15700

12. Propionate kinase, EC 2.7.2.1
   ADP + Propanoyl phosphate <-> ATP + Propionate  (cytosol)
   Genes: (AK820_RS20270 or AK820_RS15695 or WP_000095707.1) or AK820_RS20270 or AK820_RS20270

13. Acetate Coenzyme A Ligase (ADP-Forming), EC 6.2.1.13
   ATP + CoA + Propionate -> ADP + phosphate + Propanoyl-CoA  (cytosol)
   Genes: (AK820_RS25755 or WP_000078239.1) and AK820_RS03430

14. Acetyl Coenzyme A Synthase (Propionate), EC 6.2.1.17
   ATP + CoA + Propionate -> AMP + Propanoyl-CoA + Diphosphate  (cytosol)
   Genes: AK820_RS03430

15. 3-Hydroxypropionate Dehydrogenase, EC 1.1.1.59
   3-hydroxypropionate + NAD+ <-> H+ + 3-oxopropanoate + NADH  (cytosol)
   Genes: AK820_RS10840

16. 3-Oxopropanoate:NADP+ oxidoreductase (decarboxylating, CoA-acetylating)
   CoA + 3-oxopropanoate + NADP+ <-> H+ + Malonyl-CoA + NADPH  (cytosol)
   Genes: AK820_RS21825 or WP_001289162.1 or WP_000799956.1

17. Acetoacetyl Coenzyme A:Acetate Coa-Transferase, EC 6.2.1.16
   Acetoacetate + ATP + CoA -> Acetoacetyl-CoA + AMP + Diphosphate  (cytosol)
   Genes: unknown gene and (AK820_RS12685 or WP_001295492.1)

Subsystem: Propanoate metabolism